Cardiolipin Biosynthesis CL(i-13:0/a-13:0/i-14:0/i-22:0)[rac] (SMP0589603)

Organism: Rattus norvegicus
Category: Metabolite Pathway / Metabolic
Propagated by homology from SMP0357642

Summary:
Cardiolipin (CL) is an important component of the inner mitochondrial membrane where it constitutes about 20% of the total lipid composition. It is essential for the optimal function of numerous enzymes that are involved in mitochondrial energy metabolism (Wikipedia). Cardiolipin biosynthesis occurs mainly in the mitochondria, but there also exists an alternative synthesis route for CDP-diacylglycerol that takes place in the endoplasmic reticulum. This second route may supplement this pathway. All membrane-localized enzymes are coloured dark green in the image. First, dihydroxyacetone phosphate (or glycerone phosphate) from glycolysis is used by the cytosolic enzyme glycerol-3-phosphate dehydrogenase [NAD(+)] to synthesize sn-glycerol 3-phosphate. Second, the mitochondrial outer membrane enzyme glycerol-3-phosphate acyltransferase esterifies an acyl-group to the sn-1 position of sn-glycerol 3-phosphate to form 1-acyl-sn-glycerol 3-phosphate (lysophosphatidic acid or LPA). Third, the enzyme 1-acyl-sn-glycerol-3-phosphate acyltransferase converts LPA into phosphatidic acid (PA or 1,2-diacyl-sn-glycerol 3-phosphate) by esterifying an acyl-group to the sn-2 position of the glycerol backbone. PA is then transferred to the inner mitochondrial membrane to continue cardiolipin synthesis. Fourth, magnesium-dependent phosphatidate cytidylyltransferase catalyzes the conversion of PA into CDP-diacylglycerol. Fifth, CDP-diacylglycerol--glycerol-3-phosphate 3-phosphatidyltransferase synthesizes phosphatidylglycerophosphate (PGP). Sixth, phosphatidylglycerophosphatase and protein-tyrosine phosphatase dephosphorylates PGP to form phosphatidylglycerol (PG). Last, cardiolipin synthase catalyzes the synthesis of cardiolipin by transferring a phosphatidyl group from a second CDP-diacylglycerol to PG. It requires a divalent metal cation cofactor.

References:
PMID 15057822, PMID 22673903, PMID 15489334, PMID 15632090